Butanoate metabolism in Bacteroides salanitronis (metagenomic species pangenome msp_0934)
Subsystem of Gut microbiome atlas model msp_0934, a genome-scale metabolic model of Bacteroides salanitronis (metagenomic species pangenome msp_0934). It holds 7 reactions.
The model file names no subsystems; reactions are grouped by the subsystem or pathway that their identifiers have in BiGG, VMH, KEGG or MetaCyc, so a group may be only a fragment of its pathway.

- NAD + CoA + Butanal → NADH + H+ + Butyryl-CoA in the cytosol. butyraldehyde:NAD+ oxidoreductase (CoA-acetylating) (EC 1.2.1.10, 1.2.1.57), no gene assigned.
- Phosphate + H+ + Butyryl-CoA ⇌ CoA + Butanoylphosphate in the cytosol. Butanoyl-CoA:orthophosphate butanoyltransferase (EC 2.3.1.19), no gene assigned.
- ADP + Butanoylphosphate → ATP + H+ + Butyrate in the cytosol. ATP:butyrate 1-phosphotransferase (EC 2.7.2.7), no gene assigned.
- NADH + H+ + 4-Oxobutanoate → NAD + 4-Hydroxybutanoate in the cytosol. 4-Hydroxybutanoate:NAD+ oxidoreductase (EC 1.1.1.61), no gene assigned.
- Acetyl-CoA + 4-Hydroxybutanoate ⇌ Acetate + 4-Hydroxybutyryl-CoA in the cytosol. acetyl-CoA: 4-hydroxybutanoate CoA transferase (EC 2.8.3.-), no gene assigned.
- 4-Hydroxybutyryl-CoA ⇌ H2O + 3-Butenoyl-CoA in the cytosol. 4-hydroxybutyryl-CoA dehydratase (EC 4.2.1.120), no gene assigned.
- 3-Butenoyl-CoA ⇌ Crotonyl-CoA in the cytosol. Vinylacetyl-CoA delta3-delta2-isomerase (EC 5.3.3.3), no gene assigned.